AGORA2 Bacteroides stercoris CC31F: Vitamin B12 metabolism
Organism: Bacteroides stercoris CC31F
26 reactions and 19 genes.

- ATP + Cobinamide + H+ <-> Adenosyl cobinamide + triphosphate(5-) in the cytosol. Cobinamide adenyltransferase (EC 2.5.1.17), no gene assigned. MetaNetX MNXR81868.
- Adenosyl cobinamide + ATP -> Adenosyl cobinamide phosphate + ADP + H+ in the cytosol. Adenosyl cobinamide kinase (EC 2.7.1.156), encoded by HMPREF1181_RS15650. MetaNetX MNXR81559.
- Adenosyl cobinamide phosphate + GTP + H+ -> Adenosine-GDP-cobinamide + Diphosphate in the cytosol. Adenosyl cobinamide phosphate guanyltransferase (EC 2.7.1.156), encoded by 1073351.3.3287_35.peg. MetaNetX MNXR356.
- Adenosine-GDP-cobinamide + N1-(alpha-D-ribosyl)-5,6-dimethylbenzimidazole -> Adenosylcobalamin + GMP + H+ in the cytosol. Adenosylcobalamin 5-phosphate synthase (EC 3.1.3.73), encoded by 1073351.3.3289_37.peg. MetaNetX MNXR81563.
- Adenosyl cobinamide + GTP -> Adenosyl cobinamide phosphate + GDP + H+ in the cytosol. Adenosyl cobinamide kinase (GTP) (EC 2.7.1.156), encoded by HMPREF1181_RS15650. MetaNetX MNXR85460.
- S-Adenosyl-L-methionine + cobalt-precorrin 3 -> S-Adenosyl-L-homocysteine + cobalt-precorrin 4 in the cytosol. precorrin-3B C17-methyltransferase (EC 2.1.1.131), encoded by 1073351.3.2188_9_24.peg or 1073351.3.2190_9.peg. MetaNetX MNXR68567.
- S-Adenosyl-L-methionine + Cobalt-precorrin-5b -> S-Adenosyl-L-homocysteine + cobalt-precorrin 6 in the cytosol. Precorrin-5 C1-methyltransferase, step 2, encoded by 1073351.3.2191_15_13.peg. MetaNetX MNXR71638.
- cobalt-precorrin 6 + H+ + NADPH -> cobalt-dihydro-precorrin 6 + NADP+ in the cytosol. precorrin-6A reductase (EC 1.3.1.54), encoded by 1073351.3.2191_15_13.peg. MetaNetX MNXR82030.
- 2 S-Adenosyl-L-methionine + cobalt-dihydro-precorrin 6 -> 2 S-Adenosyl-L-homocysteine + CO2 + cobalt-precorrin 8 + H+ in the cytosol. precorrin-6Y C5,15-methyltransferase (decarboxylating) (EC 2.1.1.132), encoded by 1073351.3.2189_21_17.peg. MetaNetX MNXR71639.
- cobalt-precorrin 8 <-> Cobyrinate in the cytosol. precorrin-8X methylmutase (EC 5.4.1.2), encoded by 1073351.3.2188_9_24.peg. MetaNetX MNXR82041.
- 2 ATP + Cobyrinate + 2 L-glutamine + H2O -> 2 ADP + Cob(II)yrinate a,c diamide + 2 L-glutamate + H+ + Diphosphate in the cytosol. Cob(II)yrinate a,c-diamide synthase (glutamine-hydrolysing) (EC 6.3.1.-), encoded by 1073351.3.2180_27.peg. MetaNetX MNXR82083.
- 2 S-Adenosyl-L-methionine + Coproporphyrinogen III -> 2 CO2 + 2 5-Deoxyadenosine + 2 L-methionine + Protoporphyrinogen IX in the cytosol. Oxygen Independent coproporphyrinogen-III oxidase (EC 1.3.99.22), no gene assigned. MetaNetX MNXR1273.
- ATP + Cob(I)yrinate a,c diamide + H+ -> Adenosyl cobyrinate diamide + triphosphate(5-) in the cytosol. cob(I)yrinic acid a,c-diamide adenosyltransferase (EC 2.5.1.17), encoded by 1073351.3.137_30.peg or 1073351.3.2179_30.peg. MetaNetX MNXR82082.
- Adenosyl cobyrinate diamide + 4 ATP + 4 L-glutamine + 4 H2O -> adenosyl-cobyric acid + 4 ADP + 4 L-glutamate + 4 H+ + 4 phosphate in the cytosol. adenosylcobyric acid synthase (glutamine-hydrolysing) (EC 6.3.5.10), encoded by 1073351.3.3290.peg. MetaNetX MNXR81554.
- adenosyl-cobyric acid + D-1-Aminopropan-2-ol O-phosphate + ATP -> Adenosyl cobinamide phosphate + ADP + H+ + phosphate in the cytosol. adenosylcobinamide-phosphate synthase (EC 6.3.1.10), encoded by 1073351.3.3291_33.peg. MetaNetX MNXR469.
- S-Adenosyl-L-methionine + Precorrin 3B -> S-Adenosyl-L-homocysteine + 3 H+ + Precorrin 4 in the cytosol. precorrin-3B C17-methyltransferase (EC 2.1.1.131), encoded by 1073351.3.2188_9_24.peg or 1073351.3.2190_9.peg. MetaNetX MNXR4114.
- S-Adenosyl-L-methionine + Precorrin 4 -> S-Adenosyl-L-homocysteine + H+ + Precorrin 5 in the cytosol. precorrin-4 C11-methyltransferase (EC 2.1.1.133), encoded by 1073351.3.2190_9.peg. MetaNetX MNXR4113.
- S-Adenosyl-L-methionine + dihydrosirohydrochlorin -> S-Adenosyl-L-homocysteine + H+ + Precorrin 3 A in the cytosol. precorrin-2 C20-methyltransferase (EC 2.1.1.130), encoded by 1073351.3.2199.peg. MetaNetX MNXR4115.
- H+ + NADPH + Precorrin 6A -> NADP+ + Precorrin 6B in the cytosol. precorrin-6A reductase (EC 1.3.1.54), encoded by 1073351.3.2191_15_13.peg. MetaNetX MNXR83575.
- 2 S-Adenosyl-L-methionine + Precorrin 6B -> 2 S-Adenosyl-L-homocysteine + CO2 + 2 H+ + Precorrin 8 in the cytosol. precorrin-6Y C5,15-methyltransferase (decarboxylating) (EC 2.1.1.132), encoded by 1073351.3.2189_21_17.peg. MetaNetX MNXR82040.
- H+ + Precorrin 8 -> Hydrogenobyrinate in the cytosol. precorrin-8X methylmutase (EC 5.4.1.2), encoded by 1073351.3.2188_9_24.peg. MetaNetX MNXR83577.
- 2 ATP + 2 L-glutamine + H2O + Hydrogenobyrinate -> 2 ADP + 2 L-glutamate + H+ + Hydrogenobyrinate a,c diamide + Diphosphate in the cytosol. Hydrogenobyrinate  <=> Hydrogenobyrinate a,c diamide (EC 6.3.5.9, 6.3.5.11), encoded by 1073351.3.2180_27.peg. MetaNetX MNXR69835.
- N1-(5-Phospho-alpha-D-ribosyl)-5,6-dimethylbenzimidazole + H2O -> phosphate + N1-(alpha-D-ribosyl)-5,6-dimethylbenzimidazole in the cytosol. alpha-ribazole 5-phosphate phosphatase (EC 3.1.3.-), encoded by HMPREF1181_RS15665. MetaNetX MNXR4671.
- Co2+ + sirohydrochlorin -> cobalt-precorrin 2 + H+ in the cytosol. sirohydrochlorin cobaltochelatase, irreversible (EC 4.99.1.3), encoded by 1073351.3.2184_3.peg or 1073351.3.2187_3.peg. MetaNetX MNXR85382.
- Fe2+ + sirohydrochlorin -> 3 H+ + Siroheme in the cytosol. sirohydrochlorin ferrochelatase (EC 2.1.1.107, 1.3.1.76, 4.99.1.4), encoded by HMPREF1181_RS10560 or HMPREF1181_RS10570. MetaNetX MNXR69900.
- H+ + L-Threonine O-3-phosphate -> D-1-Aminopropan-2-ol O-phosphate + CO2 in the cytosol. threonine-phosphate decarboxylase (EC 4.1.1.81), encoded by 1073351.3.3292.peg. MetaNetX MNXR5061.